One subsystem of HepG2model (SysBioChalmers/EnzymeConstrained_humanModels), a genome-scale metabolic model of Homo sapiens: 70 reactions and 77 genes.

1. HMR_7654, EC 2.7.4.21
   5-pp-inspP5 + H2O -> myo-inositol-hexakisphosphate + Pi  (nucleus)
   Genes: IP6K2 or PPIP5K2 or PPIP5K1 or IP6K1

2. HMR_8800, EC 2.7.1.151
   1D-myo-inositol-1,3,4,6-tetrakisphosphate + ATP -> 1D-myo-inositol-1,3,4,5,6-pentakisphosphate + ADP  (nucleus)
   Genes: IPMK

3. HMR_8830
   ATP + PI pool -> 1-phosphatidyl-1D-myo-inositol-4-phosphate + ADP  (nucleus)

4. HMR_8821
   1-phosphatidyl-1D-myo-inositol-4-phosphate + ATP -> ADP + phosphatidylinositol-4,5-bisphosphate  (nucleus)

5. HMR_8816
   ATP + phosphatidylinositol-4,5-bisphosphate -> ADP + phosphatidylinositol-3,4,5-trisphosphate  (nucleus)

6. HMR_8807, EC 3.1.3.67
   H2O + phosphatidylinositol-3,4,5-trisphosphate -> phosphatidylinositol-4,5-bisphosphate + Pi  (nucleus)
   Genes: PTEN

7. HMR_8818, EC 3.1.4.11
   H2O + phosphatidylinositol-4,5-bisphosphate -> 1,2-diacylglycerol-LD-TAG pool + D-myo-inositol-1,4,5-trisphosphate  (nucleus)
   Genes: PLCB1

8. HMR_8804, EC 2.7.1.151
   ATP + D-myo-inositol-1,4,5-trisphosphate -> 1D-myo-inositol-1,4,5,6-tetrakisphosphate + ADP  (nucleus)
   Genes: IPMK

9. HMR_8803, EC 2.7.1.151
   1D-myo-inositol-1,4,5,6-tetrakisphosphate + ATP -> 1D-myo-inositol-1,3,4,5,6-pentakisphosphate + ADP  (nucleus)
   Genes: IPMK

10. HMR_8805, EC 2.7.1.151
   ATP + D-myo-inositol-1,4,5-trisphosphate -> 1D-myo-inositol-1,3,4,5-tetrakisphosphate + ADP  (nucleus)
   Genes: IPMK

11. HMR_8799, EC 2.7.1.151
   1D-myo-inositol-1,3,4,5-tetrakisphosphate + ATP -> 1D-myo-inositol-1,3,4,5,6-pentakisphosphate + ADP  (nucleus)
   Genes: IPMK

12. HMR_8823, EC 3.1.4.11
   1-phosphatidyl-1D-myo-inositol-4-phosphate + H2O -> 1,2-diacylglycerol-LD-TAG pool + 1D-myo-inositol-1,4-bisphosphate  (nucleus)
   Genes: PLCB1

13. HMR_8833, EC 3.1.4.11
   H2O + PI pool -> 1,2-diacylglycerol-LD-TAG pool + inositol-1-phosphate  (nucleus)
   Genes: PLCB1

14. HMR_8836, EC 2.7.4.21
   1D-myo-inositol-bisdiphosphate-tetrakisphosphate + 2 H2O -> 1D-myo-inositol-1,3,4,5,6-pentakisphosphate + Pi + PPi  (nucleus)
   Genes: IP6K2 or PPIP5K2 or PPIP5K1 or IP6K1

15. HMR_0663, EC 3.1.4.11
   H2O + PI pool -> 1,2-diacylglycerol-LD-PI pool + inositol-1-phosphate  (cytosol)
   Genes: PLCD4 or PLCG1 or PLCB3 or PLCD3 or PLCB1 or PLCD1 or PLCXD2

16. HMR_4308, EC 5.5.1.4
   inositol-1-phosphate -> glucose-6-phosphate  (cytosol)
   Genes: ISYNA1

17. HMR_6572, EC 5.5.1.4
   glucose-6-phosphate -> 1D-myo-inositol-3-phosphate  (cytosol)
   Genes: ISYNA1

18. HMR_6571, EC 3.1.3.25
   1D-myo-inositol-3-phosphate + H2O -> inositol + Pi  (cytosol)
   Genes: BPNT2 or IMPA1 or IMPA2

19. HMR_6539, EC 1.13.99.1
   inositol + O2 -> glucuronate + H2O  (cytosol)
   Genes: MIOX

20. HMR_6540, EC 3.1.3.25
   H2O + inositol-1-phosphate -> inositol + Pi  (cytosol)
   Genes: BPNT2 or IMPA1 or IMPA2

21. HMR_6542, EC 2.7.1.137
   ATP + PI pool -> 1-phosphatidyl-1D-myo-inositol-3-phosphate + ADP  (cytosol)
   Genes: PIK3C3

22. HMR_6543, EC 3.1.3.64
   1-phosphatidyl-1D-myo-inositol-3-phosphate + H2O -> PI pool + Pi  (cytosol)
   Genes: MTMR12 or MTM1

23. HMR_6546, EC 2.7.1.67
   ATP + PI pool -> 1-phosphatidyl-1D-myo-inositol-4-phosphate + ADP  (cytosol)
   Genes: PI4K2B or PI4KB or PI4K2A or PI4KA

24. HMR_6547, EC 3.1.3.-
   1-phosphatidyl-1D-myo-inositol-4-phosphate + H2O -> PI pool + Pi  (cytosol)
   Genes: PHPT1 or MTMR1 or MTMR2 or TNS2 or NT5DC3 or FIG4 or NT5C or SGPP1 or CTDSPL2 or MTMR6 or DUSP11 or PTPDC1 or PLPP7 or MTMR14 or INPPL1 or PMPCA or INPP5F or PLPP6 or SACM1L or MDP1

25. HMR_6579, EC 2.7.1.68
   ATP + PI pool -> 1-phosphatidyl-1D-myo-inositol-5-phosphate + ADP  (cytosol)
   Genes: PIP5K1B or PIP5K1A or PIP5K1C

26. HMR_6554, EC 2.7.1.149
   1-phosphatidyl-1D-myo-inositol-5-phosphate + ATP -> ADP + phosphatidylinositol-4,5-bisphosphate  (cytosol)
   Genes: PIP4K2B or PIP4K2A or PIP4K2C

27. HMR_6552, EC 3.1.3.36
   H2O + phosphatidylinositol-4,5-bisphosphate -> 1-phosphatidyl-1D-myo-inositol-4-phosphate + Pi  (cytosol)
   Genes: SYNJ2 or OCRL or INPP5E or SYNJ1 or INPP5B

28. HMR_6548, EC 2.7.1.154
   1-phosphatidyl-1D-myo-inositol-4-phosphate + ATP -> 1-phosphatidyl-1D-myo-inositol-3,4-bisphosphate + ADP  (cytosol)
   Genes: PIK3C2A or PIK3C2B

29. 1-Phosphatidyl-1D-Myo-Inositol-3, 4-Bisphosphate 4-Phosphohydrolase, EC 3.1.3.66
   1-phosphatidyl-1D-myo-inositol-3,4-bisphosphate + H2O -> 1-phosphatidyl-1D-myo-inositol-3-phosphate + Pi  (cytosol)
   Genes: INPP4A

30. HMR_6544, EC 2.7.1.150
   1-phosphatidyl-1D-myo-inositol-3-phosphate + ATP -> 1-phosphatidyl-myo-inositol-3,5-bisphosphate + ADP  (cytosol)
   Genes: PIKFYVE

31. HMR 6545, EC 3.1.3.-
   1-phosphatidyl-myo-inositol-3,5-bisphosphate + H2O -> 1-phosphatidyl-1D-myo-inositol-3-phosphate + Pi  (cytosol)
   Genes: PHPT1 or MTMR1 or MTMR2 or TNS2 or NT5DC3 or FIG4 or NT5C or SGPP1 or CTDSPL2 or MTMR6 or DUSP11 or PTPDC1 or PLPP7 or MTMR14 or INPPL1 or PMPCA or INPP5F or PLPP6 or SACM1L or MDP1

32. HMR_8813, EC 2.7.1.68
   1-phosphatidyl-1D-myo-inositol-3-phosphate + ATP -> 1-phosphatidyl-1D-myo-inositol-3,4-bisphosphate + ADP  (cytosol)
   Genes: PIP5K1B or PIP5K1A or PIP5K1C

33. Phosphatidylinositol-3, 4, 5-Trisphosphate 3-Phosphatase, EC 3.1.3.67
   1-phosphatidyl-1D-myo-inositol-3,4-bisphosphate + H2O -> 1-phosphatidyl-1D-myo-inositol-4-phosphate + Pi  (cytosol)
   Genes: PTEN

34. HMR_6551, EC 2.7.1.68
   1-phosphatidyl-1D-myo-inositol-4-phosphate + ATP -> ADP + phosphatidylinositol-4,5-bisphosphate  (cytosol)
   Genes: PIP5K1B or PIP5K1A or PIP5K1C

35. HMR_6553, EC 3.1.3.78
   H2O + phosphatidylinositol-4,5-bisphosphate -> 1-phosphatidyl-1D-myo-inositol-5-phosphate + Pi  (cytosol)
   Genes: PIP4P1

36. Phosphatidylinositol-3, 4, 5-Trisphosphate 3-Phosphatase, EC 3.1.3.67
   1-phosphatidyl-1D-myo-inositol-5-phosphate + H2O -> PI pool + Pi  (cytosol)
   Genes: PTEN

37. HMR_8832, EC 3.1.4.11
   H2O + PI pool -> 1,2-diacylglycerol-LD-TAG pool + inositol-1-phosphate  (cytosol)
   Genes: PLCD4 or PLCG1 or PLCB3 or PLCD3 or PLCB1 or PLCD1 or PLCXD2

38. HMR_6587, EC 2.7.1.137
   1-phosphatidyl-1D-myo-inositol-5-phosphate + ATP -> 1-phosphatidyl-myo-inositol-3,5-bisphosphate + ADP  (cytosol)
   Genes: PIK3C3

39. HMR_8824, EC 2.7.1.137
   1-phosphatidyl-1D-myo-inositol-5-phosphate + ATP -> ADP + phosphatidylinositol-3,5-bisphosphate  (cytosol)
   Genes: PIK3C3

40. HMR_6591, EC 3.1.3.-
   H2O + phosphatidylinositol-3,5-bisphosphate -> 1-phosphatidyl-1D-myo-inositol-5-phosphate + Pi  (cytosol)
   Genes: PHPT1 or MTMR1 or MTMR2 or TNS2 or NT5DC3 or FIG4 or NT5C or SGPP1 or CTDSPL2 or MTMR6 or DUSP11 or PTPDC1 or PLPP7 or MTMR14 or INPPL1 or PMPCA or INPP5F or PLPP6 or SACM1L or MDP1

41. 1-Phosphatidylinositol-4-Phosphate 5-Kinase, EC 2.7.1.68
   ATP + phosphatidylinositol-3,5-bisphosphate -> ADP + phosphatidylinositol-3,4,5-trisphosphate  (cytosol)
   Genes: PIP5K1B or PIP5K1A or PIP5K1C

42. HMR_6556, EC 3.1.3.67
   H2O + phosphatidylinositol-3,4,5-trisphosphate -> phosphatidylinositol-4,5-bisphosphate + Pi  (cytosol)
   Genes: PTEN

43. HMR_6555, EC 2.7.1.153
   ATP + phosphatidylinositol-4,5-bisphosphate -> ADP + phosphatidylinositol-3,4,5-trisphosphate  (cytosol)
   Genes: PIK3CB or PIK3R2 or PIK3R3 or PIK3CA or PIK3R1 or PIK3CD

44. HMR_6557, EC 3.1.3.-
   H2O + phosphatidylinositol-3,4,5-trisphosphate -> 1-phosphatidyl-1D-myo-inositol-3,4-bisphosphate + Pi  (cytosol)
   Genes: PHPT1 or MTMR1 or MTMR2 or TNS2 or NT5DC3 or FIG4 or NT5C or SGPP1 or CTDSPL2 or MTMR6 or DUSP11 or PTPDC1 or PLPP7 or MTMR14 or INPPL1 or PMPCA or INPP5F or PLPP6 or SACM1L or MDP1

45. HMR_6592, EC 2.7.1.68
   1-phosphatidyl-1D-myo-inositol-3,4-bisphosphate + ATP -> ADP + phosphatidylinositol-3,4,5-trisphosphate  (cytosol)
   Genes: PIP5K1B or PIP5K1A or PIP5K1C

46. Phosphatidylinositol-3, 4, 5-Trisphosphate 3-Phosphatase, EC 3.1.3.67
   H2O + phosphatidylinositol-3,4,5-trisphosphate -> phosphatidylinositol-3,5-bisphosphate + Pi  (cytosol)
   Genes: PTEN

47. HMR_6559, EC 3.1.4.11
   H2O + phosphatidylinositol-4,5-bisphosphate -> 1,2-diacylglycerol-LD-TAG pool + D-myo-inositol-1,4,5-trisphosphate  (cytosol)
   Genes: PLCD4 or PLCG1 or PLCB3 or PLCD3 or PLCB1 or PLCD1 or PLCXD2

48. HMR_6560, EC 3.1.3.56
   D-myo-inositol-1,4,5-trisphosphate + H2O -> 1D-myo-inositol-1,4-bisphosphate + Pi  (cytosol)
   Genes: INPP5A or INPP5K

49. HMR_6561, EC 3.1.3.57
   1D-myo-inositol-1,4-bisphosphate + H2O -> 1D-myo-inositol-4-phosphate + Pi  (cytosol)
   Genes: INPP1

50. HMR_6562, EC 3.1.3.25
   1D-myo-inositol-4-phosphate + H2O -> inositol + Pi  (cytosol)
   Genes: BPNT2 or IMPA1 or IMPA2

51. HMR_6563, EC 2.7.1.127
   ATP + D-myo-inositol-1,4,5-trisphosphate -> 1D-myo-inositol-1,3,4,5-tetrakisphosphate + ADP  (cytosol)
   Genes: ITPKC or ITPKA

52. HMR_6564, EC 3.1.3.62
   1D-myo-inositol-1,3,4,5-tetrakisphosphate + H2O -> D-myo-inositol-1,4,5-trisphosphate + Pi  (cytosol)
   Genes: MINPP1

53. HMR_6573, EC 2.7.1.151
   ATP + D-myo-inositol-1,4,5-trisphosphate -> 1D-myo-inositol-1,4,5,6-tetrakisphosphate + ADP  (cytosol)
   Genes: IPMK

54. HMR_6574, EC 2.7.1.151
   1D-myo-inositol-1,4,5,6-tetrakisphosphate + ATP -> 1D-myo-inositol-1,3,4,5,6-pentakisphosphate + ADP  (cytosol)
   Genes: IPMK

55. HMR_6575, EC 2.7.1.134
   1D-myo-inositol-1,3,4,5,6-pentakisphosphate + ADP <-> 1D-myo-inositol-3,4,5,6-tetrakisphosphate + ATP  (cytosol)
   Genes: ITPK1

56. HMR_6576, EC 2.7.1.158
   1D-myo-inositol-1,3,4,5,6-pentakisphosphate + ATP -> ADP + myo-inositol-hexakisphosphate  (cytosol)
   Genes: IPPK

57. HMR_7652, EC 2.7.4.21
   ATP + myo-inositol-hexakisphosphate -> 5-pp-inspP5 + ADP  (cytosol)
   Genes: IP6K2 or PPIP5K2 or PPIP5K1 or IP6K1

58. HMR_7655, EC 3.6.1.52
   5-pp-inspP5 + H2O -> myo-inositol-hexakisphosphate + Pi  (cytosol)
   Genes: NUDT4

59. HMR_7656, EC 2.7.4.24
   5-pp-inspP5 + ATP -> 1D-myo-inositol-bisdiphosphate-tetrakisphosphate + ADP  (cytosol)
   Genes: PPIP5K2 or PPIP5K1

60. HMR_8835, EC 2.7.4.21
   1D-myo-inositol-bisdiphosphate-tetrakisphosphate + 2 H2O -> 1D-myo-inositol-1,3,4,5,6-pentakisphosphate + Pi + PPi  (cytosol)
   Genes: IP6K2 or PPIP5K2 or PPIP5K1 or IP6K1

61. HMR_6565, EC 3.1.3.56, 3.1.3.86
   1D-myo-inositol-1,3,4,5-tetrakisphosphate + H2O -> 1D-myo-inositol-1,3,4-trisphosphate + Pi  (cytosol)
   Genes: INPP5A or INPP5K or INPP5D

62. HMR_6566, EC 2.7.1.159
   1D-myo-inositol-1,3,4-trisphosphate + ATP -> 1D-myo-inositol-1,3,4,5-tetrakisphosphate + ADP  (cytosol)
   Genes: ITPK1

63. HMR_6567, EC 2.7.1.159
   1D-myo-inositol-1,3,4-trisphosphate + ATP -> 1D-myo-inositol-1,3,4,6-tetrakisphosphate + ADP  (cytosol)
   Genes: ITPK1

64. HMR_6568, EC 2.7.1.140
   1D-myo-inositol-1,3,4,6-tetrakisphosphate + ATP -> 1D-myo-inositol-1,3,4,5,6-pentakisphosphate + ADP  (cytosol)
   Genes: IPMK

65. HMR_6569, EC 3.1.3.57
   1D-myo-inositol-1,3,4-trisphosphate + H2O -> 1D-myo-inositol-3,4-bisphosphate + Pi  (cytosol)
   Genes: INPP1

66. HMR_6570, EC 3.1.3.66
   1D-myo-inositol-3,4-bisphosphate + H2O -> 1D-myo-inositol-3-phosphate + Pi  (cytosol)
   Genes: INPP4A

67. HMR_8822, EC 3.1.4.11
   1-phosphatidyl-1D-myo-inositol-4-phosphate + H2O -> 1,2-diacylglycerol-LD-TAG pool + 1D-myo-inositol-1,4-bisphosphate  (cytosol)
   Genes: PLCD4 or PLCG1 or PLCB3 or PLCD3 or PLCB1 or PLCD1 or PLCXD2

68. HMR_8815, EC 2.7.1.68
   1-phosphatidyl-1D-myo-inositol-3-phosphate + ATP -> ADP + phosphatidylinositol-3,5-bisphosphate  (cytosol)
   Genes: PIP5K1B or PIP5K1A or PIP5K1C

69. HMR_6581, EC 2.7.1.68
   ATP + PI pool -> 1-phosphatidyl-1D-myo-inositol-5-phosphate + ADP  (endoplasmic reticulum)
   Genes: PIP5K1B or PIP5K1A or PIP5K1C

70. HMR_6585, EC 3.1.3.67
   1-phosphatidyl-1D-myo-inositol-5-phosphate + H2O -> PI pool + Pi  (endoplasmic reticulum)
   Genes: PTEN

Subsystem: Inositol phosphate metabolism